Cardiolipin Biosynthesis CL(11:0/i-13:0/17:0/a-25:0) (SMP0614024)

Organism: Rattus norvegicus
Category: Metabolite Pathway / Metabolic
Propagated by homology from SMP0187221

Summary
Cardiolipin (CL) is an important component of the inner mitochondrial membrane where it constitutes about 20% of the total lipid composition. It is essential for the optimal function of numerous enzymes that are involved in mitochondrial energy metabolism (Wikipedia). Cardiolipin biosynthesis occurs mainly in the mitochondria, but there also exists an alternative synthesis route for CDP-diacylglycerol that takes place in the endoplasmic reticulum. This second route may supplement this pathway. All membrane-localized enzymes are coloured dark green in the image. First, dihydroxyacetone phosphate (or glycerone phosphate) from glycolysis is used by the cytosolic enzyme glycerol-3-phosphate dehydrogenase [NAD(+)] to synthesize sn-glycerol 3-phosphate. Second, the mitochondrial outer membrane enzyme glycerol-3-phosphate acyltransferase esterifies an acyl-group to the sn-1 position of sn-glycerol 3-phosphate to form 1-acyl-sn-glycerol 3-phosphate (lysophosphatidic acid or LPA). Third, the enzyme 1-acyl-sn-glycerol-3-phosphate acyltransferase converts LPA into phosphatidic acid (PA or 1,2-diacyl-sn-glycerol 3-phosphate) by esterifying an acyl-group to the sn-2 position of the glycerol backbone. PA is then transferred to the inner mitochondrial membrane to continue cardiolipin synthesis. Fourth, magnesium-dependent phosphatidate cytidylyltransferase catalyzes the conversion of PA into CDP-diacylglycerol. Fifth, CDP-diacylglycerol--glycerol-3-phosphate 3-phosphatidyltransferase synthesizes phosphatidylglycerophosphate (PGP). Sixth, phosphatidylglycerophosphatase and protein-tyrosine phosphatase dephosphorylates PGP to form phosphatidylglycerol (PG). Last, cardiolipin synthase catalyzes the synthesis of cardiolipin by transferring a phosphatidyl group from a second CDP-diacylglycerol to PG. It requires a divalent metal cation cofactor.

References
PMID 15057822, PMID 22673903, PMID 15489334, PMID 15632090